iCN718 strain model 470.1579: Cysteine metabolism
Organism: Acinetobacter baumannii strain 470.1579
12 reactions and 10 genes.

- L Cystine C6H12N2O4S2 + H2O → Ammonium + Pyruvate + Thiocysteine in the cytosol. L-Cystine Lysteine-lyase (deaminating) (EC 4.4.1.1, 4.4.1.8, 4.4.1.), encoded by ABAYE0405.
- D-Cysteine + H2O ⇌ Hydrogen sulfide + Ammonium + Pyruvate in the cytosol. D-cysteine desulfhydrase (EC 4.4.1.15), encoded by ABAYE3037.
- O-Acetyl-L-serine + Hydrogen sulfide → Acetate + L-Cysteine + H+ in the cytosol. Cysteine synthase (EC 2.5.1.47, 2.5.1.65), encoded by ABAYE3184 or ABAYE3696.
- L-Cysteate + 2-Oxoglutarate ⇌ Acetate + L-Glutamate in the cytosol. ASPA1, encoded by ABAYE0951.
- L-Glutamate + Mercaptopyruvate → 2-Oxoglutarate + L-Cysteine in the cytosol. Cysteine transaminase (EC 2.6.1.1, 2.6.1.3), encoded by ABAYE0951.
- 3-Sulfino-L-alanine + 2-Oxoglutarate → 3-Sulfinopyruvate + L-Glutamate in the cytosol. ASPA2, encoded by ABAYE0951.
- L-Cysteine + H2O → Hydrogen sulfide + Ammonium + Pyruvate in the cytosol. Cysteine Desulfhydrase (EC 4.4.1.1, 4.4.1.28, 4.4.1.8), encoded by ABAYE0405.
- ATP C10H12N5O13P3 + L-Cysteine + TRNA(Cys) → AMP C10H12N5O7P + L-Cysteinyl-tRNA(Cys) + Diphosphate in the cytosol. Cysteinyl-tRNA synthetase (EC 6.1.1.15, 6.1.1.16), encoded by ABAYE2493.
- Acetyl-CoA + L-Serine ⇌ O-Acetyl-L-serine + CoA in the cytosol. Serine O-acetyltransferase (EC 2.3.1.30), encoded by ABAYE2191 or ABAYE2248.
- O-Acetyl-L-serine + Thiosulfate → Acetate + S-Sulfo-L-cysteine in the cytosol. O-acetyl-L-serine sulfhydrylase (EC 2.5.1.47), encoded by ABAYE3184 or ABAYE3696.
- O-Acetyl-L-serine + Reduced thioredoxin + Thiosulfate → Acetate + L-Cysteine + H+ + Sulfite + Oxidized thioredoxin in the cytosol. Cysteine synthase  Thiosulfate (EC 2.5.1.47, 2.5.1.49, 4.2.99.8), encoded by ABAYE3184 or ABAYE3696 or ABAYE0264.
- L-Serine → 2-Aminoacrylate + H2O in the cytosol. L-Serine hydro-lyase (EC 4.3.1.17), encoded by ABAYE2377.